Pentose phosphate pathway in an organism or community that the file does not name
Subsystem of SRR9205708.asm1 (Gibbons-Lab/2021_microbiome_course_data), a genome-scale metabolic model of an organism or community that the file does not name. It holds 15 reactions and 16 genes.
The model file names no subsystems; reactions are grouped by the subsystem or pathway that their identifiers have in BiGG, VMH, KEGG or MetaCyc, so a group may be only a fragment of its pathway.

1. Glucose 6-phosphate dehydrogenase, EC 1.1.1.363, 1.1.1.49
   D-Glucose 6-phosphate + NADP+ ⇌ 6-phospho-D-glucono-1,5-lactone + H+ + NADPH  (cytosol)
   Genes: k141_131_7

2. 6-phosphogluconolactonase, EC 3.1.1.31
   6-phospho-D-glucono-1,5-lactone + H2O → 6-Phospho-D-gluconate + H+  (cytosol)
   Genes: k141_131_6 or k141_131_7 or k141_156_27 or k141_40_16

3. 6-phosphogluconate dehydratase, EC 4.2.1.12
   6-Phospho-D-gluconate → 2-Dehydro-3-deoxy-D-gluconate 6-phosphate + H2O  (cytosol)
   Genes: k141_72_28

4. 2-dehydro-3-deoxy-phosphogluconate aldolase, EC 4.1.2.14, 4.1.2.55
   2-Dehydro-3-deoxy-D-gluconate 6-phosphate → Glyceraldehyde 3-phosphate + Pyruvate  (cytosol)
   Genes: k141_32_31

5. Transaldolase, EC 2.2.1.2
   Glyceraldehyde 3-phosphate + Sedoheptulose 7-phosphate ⇌ D-Erythrose 4-phosphate + D-Fructose 6-phosphate  (cytosol)
   Genes: k141_83_26

6. Sedoheptulose 1,7-bisphosphate D-glyceraldehyde-3-phosphate-lyase, EC 4.1.2.13
   Sedoheptulose 1,7-bisphosphate ⇌ Dihydroxyacetone phosphate + D-Erythrose 4-phosphate  (cytosol)
   Genes: k141_158_7

7. Transketolase, EC 2.2.1.1
   D-Erythrose 4-phosphate + D-Xylulose 5-phosphate ⇌ D-Fructose 6-phosphate + Glyceraldehyde 3-phosphate  (cytosol)
   Genes: k141_30_6

8. Transketolase, EC 2.2.1.1
   Alpha-D-Ribose 5-phosphate + D-Xylulose 5-phosphate ⇌ Glyceraldehyde 3-phosphate + Sedoheptulose 7-phosphate  (cytosol)
   Genes: k141_30_6

9. Phosphofructokinase (s7p), EC 2.7.1.11
   ATP + Sedoheptulose 7-phosphate → ADP + H+ + Sedoheptulose 1,7-bisphosphate  (cytosol)
   Genes: k141_148_14 or k141_72_16

10. Sedoheptulose-bisphosphatase, EC 3.1.3.11, 3.1.3.37
   H2O + Sedoheptulose 1,7-bisphosphate → Phosphate + Sedoheptulose 7-phosphate  (cytosol)
   Genes: k141_131_14

11. Phosphogluconate dehydrogenase, EC 1.1.1.351, 1.1.1.44
   6-Phospho-D-gluconate + NADP+ → CO2 + NADPH + D-Ribulose 5-phosphate  (cytosol)
   Genes: k141_131_8

12. Ribulose 5-phosphate 3-epimerase, EC 5.1.3.1
   D-Ribulose 5-phosphate ⇌ D-Xylulose 5-phosphate  (cytosol)
   Genes: k141_61_17

13. Ribose-5-phosphate isomerase, EC 5.3.1.6
   Alpha-D-Ribose 5-phosphate ⇌ D-Ribulose 5-phosphate  (cytosol)
   Genes: k141_30_7

14. Glucose 6 phosphate isomerase, EC 5.1.3.15, 5.3.1.9
   D-Glucose 6-phosphate ⇌ Beta D glucose 6 phosphate  (cytosol)
   Genes: k141_156_65

15. Beta-D-Glucose-6-phosphate NADP+ 1-oxoreductase, EC 1.1.1.363, 1.1.1.49
   Beta D glucose 6 phosphate + NADP+ → 6-phospho-D-glucono-1,5-lactone + H+ + NADPH  (cytosol)
   Genes: k141_131_7